Biosynthesis of secondary metabolites - Thamnophis sirtalis (common garter snake) (part 1 of 2)
KEGG pathway tsr01110
Organism: Thamnophis sirtalis (common garter snake) (Eukaryotes > Animals > Reptiles > Squamata)
Projected from a reference pathway through KEGG orthologs, so not all of it need apply to this organism.
Only part of this genome's gene assignments is listed here.
Class: Pathway map

C5 isoprenoid biosynthesis, mevalonate pathway (module M00095, complete in this genome):
1. Acetyl-CoA <=> Acetoacetyl-CoA. 2 Acetyl-CoA <=> CoA + Acetoacetyl-CoA (R00238, EC 2.3.1.16, 2.3.1.9). Catalysed by acetyl-CoA C-acetyltransferase: ACAT2 (106537709), ACAT1 (106544193); acetyl-CoA acyltransferase 2: ACAA2 (106545855); acetyl-CoA acyltransferase: HADHB (106541762); acetyl-CoA acyltransferase 1: ACAA1 (106554068).
2. Acetoacetyl-CoA + Acetyl-CoA <=> (S)-3-Hydroxy-3-methylglutaryl-CoA. (S)-3-Hydroxy-3-methylglutaryl-CoA + CoA <=> Acetyl-CoA + H2O + Acetoacetyl-CoA (R01978, EC 2.3.3.10). Catalysed by hydroxymethylglutaryl-CoA synthase: HMGCS2 (106538844), HMGCS1 (106548334).
3. (S)-3-Hydroxy-3-methylglutaryl-CoA <=> (R)-Mevalonate. (R)-Mevalonate + CoA + 2 NADP+ <=> (S)-3-Hydroxy-3-methylglutaryl-CoA + 2 NADPH + 2 H+ (R02082, EC 1.1.1.34). Catalysed by hydroxymethylglutaryl-CoA reductase (NADPH): HMGCR (106550050).
4. (R)-Mevalonate <=> (R)-5-Phosphomevalonate. ATP + (R)-Mevalonate <=> ADP + (R)-5-Phosphomevalonate (R02245, EC 2.7.1.36). Catalysed by mevalonate kinase: MVK (106557278).
5. (R)-5-Phosphomevalonate <=> (R)-5-Diphosphomevalonate. ATP + (R)-5-Phosphomevalonate <=> ADP + (R)-5-Diphosphomevalonate (R03245, EC 2.7.4.2). Catalysed by phosphomevalonate kinase: PMVK (106537468).
6. (R)-5-Diphosphomevalonate <=> Isopentenyl diphosphate. ATP + (R)-5-Diphosphomevalonate <=> ADP + Orthophosphate + Isopentenyl diphosphate + CO2 (R01121, EC 4.1.1.33). Catalysed by diphosphomevalonate decarboxylase: MVD (106549746).
7. Isopentenyl diphosphate <=> Dimethylallyl diphosphate (R01123, EC 5.3.3.2). Catalysed by isopentenyl-diphosphate Delta-isomerase: IDI1 (106541333).

Photorespiration (module M00532, partly present):
1. D-Ribulose 1,5-bisphosphate <=> 2-Phosphoglycolate + 3-Phospho-D-glycerate. Reaction R03140.
2. 2-Phosphoglycolate <=> Glycolate. 2-Phosphoglycolate + H2O <=> Glycolate + Orthophosphate (R01334, EC 3.1.3.18). Catalysed by phosphoglycolate phosphatase: PGP (106555976).
3. Glycolate + Oxygen <=> Glyoxylate + Hydrogen peroxide (R00475, EC 1.1.3.15). Catalysed by (S)-2-hydroxy-acid oxidase: HAO1 (106541047), HAO2 (106542703).
4. Hydrogen peroxide <=> Oxygen. 2 Hydrogen peroxide <=> Oxygen + 2 H2O (R00009, EC 1.11.1.6). Catalysed by catalase: 106543222, CAT (106556784).
5. From the product of step 3: Glyoxylate + L-Glutamate <=> 2-Oxoglutarate + Glycine. Glycine + 2-Oxoglutarate <=> Glyoxylate + L-Glutamate (R00372, EC 2.6.1.44). Catalysed by alanine-glyoxylate transaminase / (R)-3-amino-2-methylpropionate-pyruvate transaminase: AGXT2 (106544287), AGXT2 (106555888); alanine-glyoxylate transaminase / serine-glyoxylate transaminase / serine-pyruvate transaminase: AGXT (106538392).
  Alternative to step 5: Glyoxylate => Glycine. L-Alanine + Glyoxylate <=> Pyruvate + Glycine (R00369, EC 2.6.1.44). Catalysed by alanine-glyoxylate transaminase / (R)-3-amino-2-methylpropionate-pyruvate transaminase: AGXT2; alanine-glyoxylate transaminase / serine-glyoxylate transaminase / serine-pyruvate transaminase: AGXT.
6. Glycine <=> L-Serine. 5,10-Methylenetetrahydrofolate + Glycine + H2O <=> Tetrahydrofolate + L-Serine (R00945, EC 2.1.2.1). Catalysed by glycine hydroxymethyltransferase: SHMT2 (106545241), SHMT1 (106553115).
7. L-Serine + Glyoxylate <=> Hydroxypyruvate + Glycine (R00588, EC 2.6.1.45). Catalysed by alanine-glyoxylate transaminase / serine-glyoxylate transaminase / serine-pyruvate transaminase: AGXT.
8. Hydroxypyruvate <=> D-Glycerate. D-Glycerate + NAD+ <=> Hydroxypyruvate + NADH + H+ (R01388, EC 1.1.1.81). Catalysed by glyoxylate/hydroxypyruvate reductase: GRHPR (106537446). Alternatively: D-Glycerate + NADP+ <=> Hydroxypyruvate + NADPH + H+ (R01392, EC 1.1.1.79, 1.1.1.81). Catalysed by glyoxylate/hydroxypyruvate reductase: GRHPR.
9. D-Glycerate <=> 3-Phospho-D-glycerate. Reaction R01514.
10. From the product of step 7: Glycine <=> Ammonia. Glycine + Tetrahydrofolate + NAD+ <=> 5,10-Methylenetetrahydrofolate + Ammonia + CO2 + NADH + H+ (R01221, EC 1.4.1.27). Catalysed by glycine cleavage system P protein (glycine dehydrogenase): GLDC (106540807), 106554732; dihydrolipoyl dehydrogenase: 106553094; glycine cleavage system T protein (aminomethyltransferase): AMT (106541852); glycine cleavage system H protein: GCSH (106555097).

Heme biosynthesis, plants and bacteria, glutamate => heme (module M00121, partly present):
1. L-Glutamate <=> L-Glutamyl-tRNA(Glu). tRNA(Glu) + L-Glutamate + ATP <=> L-Glutamyl-tRNA(Glu) + Diphosphate + AMP (R05578, EC 6.1.1.17). Catalysed by glutamyl-tRNA synthetase: EARS2 (106553446); bifunctional glutamyl/prolyl-tRNA synthetase: EPRS1 (106547182).
2. L-Glutamyl-tRNA(Glu) <=> (S)-4-Amino-5-oxopentanoate. Reaction R04109.
3. (S)-4-Amino-5-oxopentanoate <=> 5-Aminolevulinate. Reaction R02272.
4. 5-Aminolevulinate <=> Porphobilinogen. 2 5-Aminolevulinate <=> Porphobilinogen + 2 H2O (R00036, EC 4.2.1.24). Catalysed by porphobilinogen synthase: ALAD (106548820).
5. Porphobilinogen <=> Hydroxymethylbilane. 4 Porphobilinogen + H2O <=> Hydroxymethylbilane + 4 Ammonia (R00084, EC 2.5.1.61). Catalysed by hydroxymethylbilane synthase: HMBS (106540643).
6. Hydroxymethylbilane <=> Uroporphyrinogen III. Hydroxymethylbilane <=> Uroporphyrinogen III + H2O (R03165, EC 4.2.1.75). Catalysed by uroporphyrinogen-III synthase: UROS (106543141).
7. Uroporphyrinogen III <=> Coproporphyrinogen III. Uroporphyrinogen III <=> Coproporphyrinogen III + 4 CO2 (R03197, EC 4.1.1.37). Catalysed by uroporphyrinogen decarboxylase: UROD (106548835).
8. Coproporphyrinogen III <=> Protoporphyrinogen IX. Coproporphyrinogen III + Oxygen <=> Protoporphyrinogen IX + 2 CO2 + 2 H2O (R03220, EC 1.3.3.3). Catalysed by coproporphyrinogen III oxidase: CPOX (106539871).
9. Protoporphyrinogen IX => Protoporphyrin. Reaction R03222 or R09489 or R12605.
10. Protoporphyrin <=> Heme. Reaction R00310.

Ornithine-ammonia cycle (module M00978, partly present):
1. Ammonia <=> L-Glutamine. ATP + L-Glutamate + Ammonia <=> ADP + Orthophosphate + L-Glutamine (R00253, EC 6.3.1.2). Catalysed by glutamine synthetase: GLUL (106547127), 106556132.
2. L-Glutamine <=> Carbamoyl phosphate. 2 ATP + L-Glutamine + HCO3- + H2O <=> 2 ADP + Orthophosphate + L-Glutamate + Carbamoyl phosphate (R00575, EC 6.3.5.5). Catalysed by carbamoyl-phosphate synthase / aspartate carbamoyltransferase / dihydroorotase: CAD (106545894).
3. Carbamoyl phosphate <=> L-Citrulline. Carbamoyl phosphate + L-Ornithine <=> Orthophosphate + L-Citrulline (R01398, EC 2.1.3.3). Catalysed by ornithine carbamoyltransferase: 106544505.
4. L-Citrulline <=> N-(L-Arginino)succinate. ATP + L-Citrulline + L-Aspartate <=> AMP + Diphosphate + N-(L-Arginino)succinate (R01954, EC 6.3.4.5). Catalysed by argininosuccinate synthase: ASS1 (106556254).
5. N-(L-Arginino)succinate <=> L-Arginine. N-(L-Arginino)succinate <=> Fumarate + L-Arginine (R01086, EC 4.3.2.1). Catalysed by argininosuccinate lyase: ASL (106556142).
6. L-Arginine <=> CO2 + Ammonia. Reaction R13308.

Glyoxylate cycle (module M00012, partly present):
1. Acetyl-CoA + Oxaloacetate <=> Citrate. Citrate + CoA <=> Acetyl-CoA + H2O + Oxaloacetate (R00351, EC 2.3.3.1). Catalysed by citrate synthase: CS (106544437).
2. Citrate <=> cis-Aconitate. Citrate <=> cis-Aconitate + H2O (R01325, EC 4.2.1.3). Catalysed by aconitate hydratase: ACO2 (106537812), ACO1 (106546934).
3. cis-Aconitate <=> Isocitrate. Isocitrate <=> cis-Aconitate + H2O (R01900, EC 4.2.1.3). Catalysed by aconitate hydratase: ACO2, ACO1.
4. Isocitrate <=> Glyoxylate. Reaction R00479.
5. Acetyl-CoA + Glyoxylate => (S)-Malate. Reaction R00472 or R00473 then R10612.
6. (S)-Malate <=> Oxaloacetate. (S)-Malate + NAD+ <=> Oxaloacetate + NADH + H+ (R00342, EC 1.1.1.37). Catalysed by malate dehydrogenase: MDH1 (106541542); malate dehydrogenase: MDH2 (106549627).

C10-C20 isoprenoid biosynthesis, bacteria (module M00364, partly present):
1. Dimethylallyl diphosphate + Isopentenyl diphosphate <=> Geranyl diphosphate. Dimethylallyl diphosphate + Isopentenyl diphosphate <=> Diphosphate + Geranyl diphosphate (R01658, EC 2.5.1.1). Catalysed by geranylgeranyl diphosphate synthase, type III: GGPS1 (106538178).
2. Geranyl diphosphate + Isopentenyl diphosphate <=> trans,trans-Farnesyl diphosphate. Geranyl diphosphate + Isopentenyl diphosphate <=> Diphosphate + trans,trans-Farnesyl diphosphate (R02003, EC 2.5.1.10). Catalysed by geranylgeranyl diphosphate synthase, type III: GGPS1.
3. trans,trans-Farnesyl diphosphate + Isopentenyl diphosphate <=> Geranylgeranyl diphosphate. trans,trans-Farnesyl diphosphate + Isopentenyl diphosphate <=> Diphosphate + Geranylgeranyl diphosphate (R02061, EC 2.5.1.29). Catalysed by geranylgeranyl diphosphate synthase, type III: GGPS1.

Further reactions:
  Obtusifoliol <=> 4alpha-Methyl-5alpha-ergosta-8,14,24(28)-trien-3beta-ol. Obtusifoliol + 3 [Reduced NADPH---hemoprotein reductase] + 3 Oxygen <=> 4alpha-Methyl-5alpha-ergosta-8,14,24(28)-trien-3beta-ol + Formate + 3 [Oxidized NADPH---hemoprotein reductase] + 4 H2O (R05731, EC 1.14.14.154). Catalysed by sterol 14alpha-demethylase: CYP51A1 (106538331).
  4alpha-Methyl-5alpha-ergosta-8,14,24(28)-trien-3beta-ol <=> 4alpha-Methylfecosterol. 4alpha-Methyl-5alpha-ergosta-8,14,24(28)-trien-3beta-ol + NADPH + H+ <=> 4alpha-Methylfecosterol + NADP+ (R07483, EC 1.3.1.70). Catalysed by Delta14-sterol reductase: TM7SF2 (106550138).
  Delta7-Avenasterol <=> 5-Dehydroavenasterol. Delta7-Avenasterol + 2 Ferrocytochrome b5 + Oxygen + 2 H+ <=> 5-Dehydroavenasterol + 2 Ferricytochrome b5 + 2 H2O (R07486, EC 1.14.19.20). Catalysed by Delta7-sterol 5-desaturase: SC5D (106551450).
  Isofucosterol <=> beta-Sitosterol. Isofucosterol + NADPH + H+ <=> beta-Sitosterol + NADP+ (R07488, EC 1.3.1.-). Catalysed by Delta24-sterol reductase: DHCR24 (106544743).
  Episterol <=> 5-Dehydroepisterol. Episterol + 2 Ferrocytochrome b5 + Oxygen + 2 H+ <=> 5-Dehydroepisterol + 2 Ferricytochrome b5 + 2 H2O (R07491, EC 1.14.19.20). Catalysed by Delta7-sterol 5-desaturase: SC5D.
  24-Methylenecholesterol <=> Campesterol. 24-Methylenecholesterol + NADPH + H+ <=> Campesterol + NADP+ (R07493, EC 1.3.1.-). Catalysed by Delta24-sterol reductase: DHCR24.
  trans,trans-Farnesyl diphosphate <=> Presqualene diphosphate. 2 trans,trans-Farnesyl diphosphate <=> Diphosphate + Presqualene diphosphate (R00702, EC 2.5.1.21). Catalysed by farnesyl-diphosphate farnesyltransferase: FDFT1 (106546572).
  Presqualene diphosphate <=> Squalene. Presqualene diphosphate + NADPH + H+ <=> Diphosphate + Squalene + NADP+ (R02872, EC 2.5.1.21). Catalysed by farnesyl-diphosphate farnesyltransferase: FDFT1.
  Lanosterol <=> 4,4-Dimethyl-5alpha-cholesta-8,14,24-trien-3beta-ol. Lanosterol + 3 [Reduced NADPH---hemoprotein reductase] + 3 Oxygen <=> 4,4-Dimethyl-5alpha-cholesta-8,14,24-trien-3beta-ol + Formate + 3 [Oxidized NADPH---hemoprotein reductase] + 4 H2O (R05640, EC 1.14.14.154). Catalysed by sterol 14alpha-demethylase: CYP51A1.
  4,4-Dimethyl-5alpha-cholesta-8,14,24-trien-3beta-ol <=> 14-Demethyllanosterol. 14-Demethyllanosterol + NADP+ <=> 4,4-Dimethyl-5alpha-cholesta-8,14,24-trien-3beta-ol + NADPH + H+ (R05639, EC 1.3.1.70). Catalysed by Delta14-sterol reductase: TM7SF2; Delta14-sterol reductase (lamin-B receptor): LBR (106548912).
  14-Demethyllanosterol <=> 4alpha-Methylzymosterol-4-carboxylate. 14-Demethyllanosterol + 6 Ferrocytochrome b5 + 3 Oxygen + 6 H+ <=> 4alpha-Methylzymosterol-4-carboxylate + 6 Ferricytochrome b5 + 4 H2O (R07509, EC 1.14.18.9). Catalysed by methylsterol monooxygenase: MSMO1 (106550763).
  4alpha-Methylzymosterol-4-carboxylate <=> 3-Keto-4-methylzymosterol. 4alpha-Methylzymosterol-4-carboxylate + NADP+ <=> 3-Keto-4-methylzymosterol + NADPH + H+ + CO2 (R07494, EC 1.1.1.170). Catalysed by sterol-4alpha-carboxylate 3-dehydrogenase (decarboxylating): NSDHL (106555925).
  4alpha-Methylzymosterol <=> 4alpha-Carboxy-5alpha-cholesta-8,24-dien-3beta-ol. 4alpha-Methylzymosterol + 6 Ferrocytochrome b5 + 3 Oxygen + 6 H+ <=> 4alpha-Carboxy-5alpha-cholesta-8,24-dien-3beta-ol + 6 Ferricytochrome b5 + 4 H2O (R12403, EC 1.14.18.9). Catalysed by methylsterol monooxygenase: MSMO1.
  4alpha-Carboxy-5alpha-cholesta-8,24-dien-3beta-ol <=> Zymosterone. 4alpha-Carboxy-5alpha-cholesta-8,24-dien-3beta-ol + NADP+ <=> Zymosterone + NADPH + H+ + CO2 (R12404, EC 1.1.1.170). Catalysed by sterol-4alpha-carboxylate 3-dehydrogenase (decarboxylating): NSDHL.
  OPC8-CoA <=> trans-2-Enoyl-OPC8-CoA. OPC8-CoA + FAD <=> trans-2-Enoyl-OPC8-CoA + FADH2 (R07888, EC 1.3.3.6). Catalysed by acyl-CoA oxidase: ACOX3 (106541917), ACOX1 (106552226).
  3-Oxo-OPC8-CoA <=> OPC6-CoA. OPC6-CoA + Acetyl-CoA <=> CoA + 3-Oxo-OPC8-CoA (R07891, EC 2.3.1.16). Catalysed by acetyl-CoA acyltransferase 1: ACAA1.
  OPC6-CoA <=> trans-2-Enoyl-OPC6-CoA. OPC6-CoA + FAD <=> trans-2-Enoyl-OPC6-CoA + FADH2 (R07892, EC 1.3.3.6). Catalysed by acyl-CoA oxidase: ACOX3, ACOX1.
  3-Oxo-OPC6-CoA <=> OPC4-CoA. OPC4-CoA + Acetyl-CoA <=> CoA + 3-Oxo-OPC6-CoA (R07895, EC 2.3.1.16). Catalysed by acetyl-CoA acyltransferase 1: ACAA1.
  OPC4-CoA <=> trans-2-Enoyl-OPC4-CoA. OPC4-CoA + FAD <=> trans-2-Enoyl-OPC4-CoA + FADH2 (R07896, EC 1.3.3.6). Catalysed by acyl-CoA oxidase: ACOX3, ACOX1.
  3-Oxo-OPC4-CoA <=> (+)-7-Isojasmonic acid CoA. (+)-7-Isojasmonic acid CoA + Acetyl-CoA <=> CoA + 3-Oxo-OPC4-CoA (R07899, EC 2.3.1.16). Catalysed by acetyl-CoA acyltransferase 1: ACAA1.
  Isopentenyl phosphate <=> Isopentenyl diphosphate. ATP + Isopentenyl phosphate <=> ADP + Isopentenyl diphosphate (R10093, EC 2.7.4.26). Catalysed by isopentenyl phosphate kinase: 106539195.
  3-Methyl-2-oxobutanoic acid <=> L-Valine. L-Valine + 2-Oxoglutarate <=> 3-Methyl-2-oxobutanoic acid + L-Glutamate (R01214, EC 2.6.1.42). Catalysed by branched-chain amino acid aminotransferase: BCAT2 (106538706), BCAT1 (106553324).
  (S)-3-Methyl-2-oxopentanoic acid <=> L-Isoleucine. L-Isoleucine + 2-Oxoglutarate <=> (S)-3-Methyl-2-oxopentanoic acid + L-Glutamate (R02199, EC 2.6.1.42). Catalysed by branched-chain amino acid aminotransferase: BCAT2, BCAT1.
  Riboflavin <=> FMN. ATP + Riboflavin <=> ADP + FMN (R00549, EC 2.7.1.26). Catalysed by riboflavin kinase: RFK (106544734).
  FMN <=> FAD. ATP + FMN <=> Diphosphate + FAD (R00161, EC 2.7.7.2). Catalysed by FAD synthetase: FLAD1 (106548702).
  2-Methoxy-6-all-trans-polyprenyl-1,4-benzoquinol <=> 5-Methoxy-2-methyl-3-(all-trans-polyprenyl)benzene-1,4-diol. S-Adenosyl-L-methionine + 2-Methoxy-6-all-trans-polyprenyl-1,4-benzoquinol <=> S-Adenosyl-L-homocysteine + 5-Methoxy-2-methyl-3-(all-trans-polyprenyl)benzene-1,4-diol (R09737, EC 2.1.1.201). Catalysed by 2-methoxy-6-polyprenyl-1,4-benzoquinol methylase: COQ5 (106555671).
  D-Fructose 6-phosphate <=> D-Mannose 6-phosphate. D-Mannose 6-phosphate <=> D-Fructose 6-phosphate (R00772, EC 5.3.1.8). Catalysed by mannose-6-phosphate isomerase: MPI (106549481).
  D-Mannose 6-phosphate <=> D-Mannose 1-phosphate (R01818, EC 5.4.2.8). Catalysed by phosphomannomutase: PMM1 (106537811), PMM2 (106555525).
  D-Mannose 1-phosphate <=> GDP-mannose. GTP + D-Mannose 1-phosphate <=> Diphosphate + GDP-mannose (R00885, EC 2.7.7.13). Catalysed by mannose-1-phosphate guanylyltransferase: GMPPB (106541890), GMPPA (106554877).
  L-Galactose <=> L-Galactono-1,4-lactone. L-Galactose + NAD+ <=> L-Galactono-1,4-lactone + NADH + H+ (R07675, EC 1.1.1.122). Catalysed by D-threo-aldose 1-dehydrogenase: HSD17B14 (106538707).
  Glycine <=> 5-Aminolevulinate. Succinyl-CoA + Glycine <=> 5-Aminolevulinate + CoA + CO2 (R00830, EC 2.3.1.37). Catalysed by 5-aminolevulinate synthase: ALAS1 (106542516), ALAS2 (106554005).
  L-Methionine <=> S-Adenosyl-L-methionine. Orthophosphate + Diphosphate + S-Adenosyl-L-methionine <=> ATP + L-Methionine + H2O (R00177, EC 2.5.1.6). Catalysed by S-adenosylmethionine synthetase: MAT1A (106537512), MAT2B (106544892), MAT2A (106550870).
  L-Tryptophan <=> Tryptamine. L-Tryptophan <=> Tryptamine + CO2 (R00685, EC 4.1.1.105, 4.1.1.28). Catalysed by aromatic-L-amino-acid/L-tryptophan decarboxylase: DDC (106538958).
  Amylose <=> Starch (R02110, EC 2.4.1.18). Catalysed by 1,4-alpha-glucan branching enzyme: GBE1 (106539261).
  L-Aspartate <=> beta-Alanine. L-Aspartate <=> beta-Alanine + CO2 (R00489, EC 4.1.1.11, 4.1.1.15). Catalysed by glutamate decarboxylase: GAD2 (106538557), GAD1 (106546798), 106553984; sulfinoalanine decarboxylase / aspartate 1-decarboxylase: CSAD (106539841), GADL1 (106546343).
  dTDP-glucose <=> dTDP-4-oxo-6-deoxy-D-glucose. dTDP-glucose <=> dTDP-4-oxo-6-deoxy-D-glucose + H2O (R06513, EC 4.2.1.46). Catalysed by dTDP-glucose 4,6-dehydratase: TGDS (106554663).
  Phenylpyruvate <=> L-Phenylalanine. L-Phenylalanine + 2-Oxoglutarate <=> Phenylpyruvate + L-Glutamate (R00694, EC 2.6.1.1, 2.6.1.5). Catalysed by tyrosine aminotransferase: TAT (106541812); aspartate aminotransferase, cytoplasmic: GOT1 (106537844); aspartate aminotransferase, mitochondrial: GOT2 (106538663).
  24-Methylenecholesterol <=> 24-epi-Campesterol. 24-Methylenecholesterol + NADPH + H+ <=> 24-epi-Campesterol + NADP+ (R11096, EC 1.3.1.-). Catalysed by Delta24-sterol reductase: DHCR24.
  trans,trans-Farnesyl diphosphate <=> ditrans,polycis-Polyprenyl diphosphate. trans,trans-Farnesyl diphosphate + n Isopentenyl diphosphate <=> ditrans,polycis-Polyprenyl diphosphate + n Diphosphate (R05556, EC 2.5.1.87). Catalysed by ditrans,polycis-polyprenyl diphosphate synthase: DHDDS (106547071); dehydrodolichyl diphosphate syntase complex subunit NUS1: NUS1 (106544536).
  trans,trans-Farnesyl diphosphate <=> all-trans-Decaprenyl diphosphate. trans,trans-Farnesyl diphosphate + 7 Isopentenyl diphosphate <=> all-trans-Decaprenyl diphosphate + 7 Diphosphate (R09249, EC 2.5.1.91). Catalysed by decaprenyl-diphosphate synthase subunit 1: PDSS1 (106538611); decaprenyl-diphosphate synthase subunit 2: PDSS2 (106550363).
  trans,trans-Farnesyl diphosphate <=> S-Farnesyl protein. trans,trans-Farnesyl diphosphate + Protein-cysteine <=> S-Farnesyl protein + Diphosphate (R09844, EC 2.5.1.58). Catalysed by protein farnesyltransferase subunit beta: FNTB (106538907); protein farnesyltransferase/geranylgeranyltransferase type-1 subunit alpha: FNTA (106556953).
  S-Farnesyl protein <=> Protein C-terminal S-farnesyl-L-cysteine. S-Farnesyl protein + H2O <=> Protein C-terminal S-farnesyl-L-cysteine + Peptide (R09845, EC 3.4.24.84). Catalysed by STE24 endopeptidase: ZMPSTE24 (106544532); intramembrane prenyl-peptidase: RCE1 (106538032), 106547455.
  Farnesylcysteine <=> 2-trans,6-trans-Farnesal. Farnesylcysteine + Oxygen + H2O <=> 2-trans,6-trans-Farnesal + L-Cysteine + Hydrogen peroxide (R09562, EC 1.8.3.5, 1.8.3.6). Catalysed by prenylcysteine oxidase / farnesylcysteine lyase: PCYOX1 (106542621).
  Lanosterol <=> 4,4-Dimethyl-5alpha-cholesta-8,14,24-trien-3beta-ol. Lanosterol + 6 Reduced ferredoxin + 6 H+ + 3 Oxygen <=> 4,4-Dimethyl-5alpha-cholesta-8,14,24-trien-3beta-ol + Formate + 6 Oxidized ferredoxin + 4 H2O (R12323, EC 1.14.15.36). Catalysed by sterol 14alpha-demethylase: CYP51A1.
  Zymosterol <=> 5alpha-Cholest-8-en-3beta-ol. Zymosterol + NADPH + H+ <=> 5alpha-Cholest-8-en-3beta-ol + NADP+ (R07498, EC 1.3.1.72). Catalysed by Delta24-sterol reductase: DHCR24.
  Acyl-carrier protein + Malonyl-CoA <=> Malonyl-[acyl-carrier protein]. Malonyl-CoA + Acyl-carrier protein <=> CoA + Malonyl-[acyl-carrier protein] (R01626, EC 2.3.1.39). Catalysed by [acyl-carrier-protein] S-malonyltransferase: MCAT (106537921).
  Acetyl-CoA + Oxaloacetate <=> Citrate. ATP + Citrate + CoA <=> ADP + Orthophosphate + Acetyl-CoA + Oxaloacetate (R00352, EC 2.3.3.8). Catalysed by ATP citrate (pro-S)-lyase: ACLY (106538254).
  Acetaldehyde <=> Acetate. Acetaldehyde + NAD+ + H2O <=> Acetate + NADH + H+ (R00710, EC 1.2.1.3). Catalysed by aldehyde dehydrogenase (NAD+): ALDH16A1 (106538714), ALDH3A2 (106552564), ALDH2 (106553610); aldehyde dehydrogenase family 9 member A1: ALDH9A1 (106553466); aldehyde dehydrogenase family 7 member A1: ALDH7A1 (106537542).
  Acetate <=> Acetyl-CoA. ATP + Acetate + CoA <=> AMP + Diphosphate + Acetyl-CoA (R00235, EC 6.2.1.1). Catalysed by acetyl-CoA synthetase: 106543261, ACSS1 (106548577), ACSS2 (106554617).
  Propanoyl-CoA + Acetyl-CoA <=> 2-Methylacetoacetyl-CoA. Propanoyl-CoA + Acetyl-CoA <=> CoA + 2-Methylacetoacetyl-CoA (R00927, EC 2.3.1.16). Catalysed by acetyl-CoA acyltransferase 2: ACAA2; acetyl-CoA acyltransferase: HADHB; acetyl-CoA acyltransferase 1: ACAA1.
  cis-beta-D-Glucosyl-2-hydroxycinnamate <=> cis-2-Hydroxycinnamate. cis-beta-D-Glucosyl-2-hydroxycinnamate + H2O <=> cis-2-Hydroxycinnamate + D-Glucose (R04998, EC 3.2.1.21). Catalysed by beta-glucosidase: 106545539.
  Acetaldehyde <=> Acetate. Acetaldehyde + NADP+ + H2O <=> Acetate + NADPH + H+ (R00711, EC 1.2.1.5). Catalysed by aldehyde dehydrogenase (NAD(P)+): 106538896, ALDH3B1 (106538897).
  Very-long-chain acyl-CoA + Malonyl-CoA <=> Very-long-chain 3-oxoacyl-CoA. Very-long-chain acyl-CoA + Malonyl-CoA <=> Very-long-chain 3-oxoacyl-CoA + CO2 + CoA (R10825, EC 2.3.1.199). Catalysed by elongation of very long chain fatty acids protein 6: ELOVL6 (106555129); elongation of very long chain fatty acids protein 5: ELOVL5 (106551605); elongation of very long chain fatty acids protein 1: ELOVL1 (106538823); elongation of very long chain fatty acids protein 4: ELOVL4 (106545390); elongation of very long chain fatty acids protein 7: ELOVL7 (106539164).
  Malonyl-CoA <=> Dodecanoyl-[acyl-carrier protein]. Malonyl-CoA + Acetyl-CoA <=> Dodecanoyl-[acyl-carrier protein] (R11671). Catalysed by [acyl-carrier-protein] S-malonyltransferase: MCAT.
  (9Z,12Z,15Z)-Octadecatrienoic acid <=> Stearidonic acid. (9Z,12Z,15Z)-Octadecatrienoic acid + Reduced acceptor + Oxygen <=> Stearidonic acid + Acceptor + 2 H2O (R07861, EC 1.14.19.-). Catalysed by acyl-CoA 6-desaturase (Delta-6 desaturase): FADS2 (106538426).
  L-Aspartate <=> Oxaloacetate. L-Aspartate + 2-Oxoglutarate <=> Oxaloacetate + L-Glutamate (R00355, EC 2.6.1.1). Catalysed by aspartate aminotransferase, cytoplasmic: GOT1; aspartate aminotransferase, mitochondrial: GOT2.
  Pyruvate <=> Phosphoenolpyruvate. ATP + Pyruvate <=> ADP + Phosphoenolpyruvate (R00200, EC 2.7.1.40). Catalysed by pyruvate kinase: PKM (106538728); pyruvate kinase isozymes R/L: PKLR (106544312).
  Pyruvate <=> Acetyl-CoA. Pyruvate + CoA + NAD+ <=> Acetyl-CoA + CO2 + NADH + H+ (R00209, EC 1.2.1.104). Catalysed by pyruvate dehydrogenase E1 component subunit alpha: PDHA1 (106554165); pyruvate dehydrogenase E1 component subunit beta: PDHB (106550844); dihydrolipoyl dehydrogenase: 106553094; pyruvate dehydrogenase E2 component (dihydrolipoyllysine-residue acetyltransferase): DLAT (106552462).
  Oxaloacetate <=> Phosphoenolpyruvate. GTP + Oxaloacetate <=> GDP + Phosphoenolpyruvate + CO2 (R00431, EC 4.1.1.32). Catalysed by phosphoenolpyruvate carboxykinase (GTP): PCK1 (106540961), PCK2 (106551437).
  Oxaloacetate <=> Phosphoenolpyruvate. ITP + Oxaloacetate <=> IDP + Phosphoenolpyruvate + CO2 (R00726, EC 4.1.1.32). Catalysed by phosphoenolpyruvate carboxykinase (GTP): PCK1, PCK2.
  Sinapyl alcohol <=> Syringyl lignin (R03919, EC 1.11.1.7). Catalysed by peroxiredoxin 6: PRDX6 (106537917).
  3,4-Dihydroxy-L-phenylalanine <=> Dopamine. 3,4-Dihydroxy-L-phenylalanine <=> Dopamine + CO2 (R02080, EC 4.1.1.28). Catalysed by aromatic-L-amino-acid/L-tryptophan decarboxylase: DDC.
  Dopamine <=> 3,4-Dihydroxyphenylacetaldehyde. Dopamine + H2O + Oxygen <=> 3,4-Dihydroxyphenylacetaldehyde + Ammonia + Hydrogen peroxide (R04300, EC 1.4.3.21, 1.4.3.4). Catalysed by monoamine oxidase: 106550339, 106550340; primary-amine oxidase: 106538514, 106538515, 106538516, AOC3 (106540290), 106540291.
  L-Tyrosine <=> 3-(4-Hydroxyphenyl)pyruvate. L-Tyrosine + H2O + Oxygen <=> 3-(4-Hydroxyphenyl)pyruvate + Ammonia + Hydrogen peroxide (R00729, EC 1.4.3.2). Catalysed by L-amino-acid oxidase: 106539221, 106544367, 106555017.
  L-Tyrosine <=> 3,4-Dihydroxy-L-phenylalanine. L-Tyrosine + Oxygen <=> 3,4-Dihydroxy-L-phenylalanine + H2O (R00731, EC 1.14.18.1). Catalysed by tyrosinase: TYR (106547651).
  L-Tyrosine <=> 3-(4-Hydroxyphenyl)pyruvate. L-Tyrosine + 2-Oxoglutarate <=> 3-(4-Hydroxyphenyl)pyruvate + L-Glutamate (R00734, EC 2.6.1.1, 2.6.1.5). Catalysed by tyrosine aminotransferase: TAT; aspartate aminotransferase, cytoplasmic: GOT1; aspartate aminotransferase, mitochondrial: GOT2.
  L-Tyrosine <=> Tyramine. L-Tyrosine <=> Tyramine + CO2 (R00736, EC 4.1.1.28). Catalysed by aromatic-L-amino-acid/L-tryptophan decarboxylase: DDC.
  Tyramine <=> Dopamine. Tyramine + Oxygen + NADH + H+ <=> Dopamine + NAD+ + H2O (R02383, EC 1.14.18.1). Catalysed by tyrosinase: TYR.
  L-Tyrosine <=> 3,4-Dihydroxy-L-phenylalanine. L-Tyrosine + Tetrahydrobiopterin + Oxygen <=> 3,4-Dihydroxy-L-phenylalanine + 4a-Hydroxytetrahydrobiopterin (R07212, EC 1.14.16.2). Catalysed by tyrosine 3-monooxygenase: 106542491, TH (106546997).
  Coniferyl alcohol <=> Guaiacyl lignin (R02596, EC 1.11.1.7). Catalysed by peroxiredoxin 6: PRDX6.
  4-Coumaryl alcohol <=> p-Hydroxyphenyl lignin (R04007, EC 1.11.1.7). Catalysed by peroxiredoxin 6: PRDX6.
  Dimethylallyl diphosphate <=> tRNA containing 6-isopentenyladenosine. Dimethylallyl diphosphate + tRNA adenine <=> Diphosphate + tRNA containing 6-isopentenyladenosine (R01122, EC 2.5.1.75). Catalysed by tRNA dimethylallyltransferase: TRIT1 (106550654).
  Menaquinone <=> Menaquinol. Menaquinone + H+ + NADH <=> Menaquinol + NAD+ (R02964, EC 1.6.5.2). Catalysed by NAD(P)H dehydrogenase (quinone): NQO1 (106542222).
  Menaquinol <=> 2,3-Epoxymenaquinone. 2,3-Epoxymenaquinone + Gla protein + H2O <=> Menaquinol + Gla protein precursor + CO2 + Oxygen (R09991, EC 4.1.1.90). Catalysed by vitamin K-dependent gamma-carboxylase: GGCX (106550210).
  Menaquinone <=> 2,3-Epoxymenaquinone. 2,3-Epoxymenaquinone + Dithiothreitol <=> Menaquinone + Oxidized dithiothreitol + H2O (R09992, EC 1.17.4.4). Catalysed by vitamin-K-epoxide reductase (warfarin-sensitive): VKORC1L1 (106543821), VKORC1 (106545499).
  Phylloquinol <=> Phylloquinone. Phylloquinone + NADH + H+ <=> Phylloquinol + NAD+ (R03816, EC 1.6.5.2). Catalysed by NAD(P)H dehydrogenase (quinone): NQO1.
  Phylloquinone <=> Vitamin K1 epoxide. Phylloquinone + Oxidized dithiothreitol + H2O <=> Vitamin K1 epoxide + Dithiothreitol (R03511, EC 1.17.4.4). Catalysed by vitamin-K-epoxide reductase (warfarin-sensitive): VKORC1L1, VKORC1.
  Phylloquinol <=> Vitamin K1 epoxide. Gla protein + Vitamin K1 epoxide + H2O <=> Gla protein precursor + Phylloquinol + CO2 + Oxygen (R05144, EC 4.1.1.90). Catalysed by vitamin K-dependent gamma-carboxylase: GGCX.
  L-Histidine <=> Histamine. L-Histidine <=> Histamine + CO2 (R01167, EC 4.1.1.22). Catalysed by histidine decarboxylase: HDC (106544979).
  2-Oxoglutarate <=> Succinyl-CoA. 2-Oxoglutarate + CoA + NAD+ <=> Succinyl-CoA + CO2 + NADH + H+ (R08549, EC 1.2.1.105). Catalysed by 2-oxoglutarate dehydrogenase E1 component: 106554888, OGDH (106557321); dihydrolipoyl dehydrogenase: 106553094; 2-oxoglutarate dehydrogenase E2 component (dihydrolipoamide succinyltransferase): DLST (106541637).
  L-Glutamate <=> L-Glutamyl 5-phosphate. ATP + L-Glutamate <=> ADP + L-Glutamyl 5-phosphate (R00239, EC 2.7.2.11). Catalysed by delta-1-pyrroline-5-carboxylate synthetase: ALDH18A1 (106537852).
  Uroporphyrinogen I <=> Coproporphyrinogen I. Uroporphyrinogen I <=> Coproporphyrinogen I + 4 CO2 (R04972, EC 4.1.1.37). Catalysed by uroporphyrinogen decarboxylase: UROD.
  Heme <=> Biliverdin. Heme + 3 [Reduced NADPH---hemoprotein reductase] + 3 Oxygen <=> Biliverdin + CO + Fe2+ + 3 [Oxidized NADPH---hemoprotein reductase] + 3 H2O (R00311, EC 1.14.14.18). Catalysed by heme oxygenase 1: HMOX1 (106538506); heme oxygenase 2: HMOX2 (106556179).
  Heme <=> Heme O. Heme + H2O + trans,trans-Farnesyl diphosphate <=> Heme O + Diphosphate (R07411, EC 2.5.1.141). Catalysed by heme o synthase: COX10 (106538976).
  Heme O <=> Heme A. Heme O + H2O + 2 Acceptor <=> Heme A + 2 Reduced acceptor (R07412, EC 1.17.99.9). Catalysed by heme a synthase: COX15 (106537849).
  3-Phospho-D-glycerate <=> 3-Phospho-D-glyceroyl phosphate. ATP + 3-Phospho-D-glycerate <=> ADP + 3-Phospho-D-glyceroyl phosphate (R01512, EC 2.7.2.3). Catalysed by phosphoglycerate kinase: PGK1 (106544469).
  3-Phospho-D-glycerate <=> 3-Phosphonooxypyruvate. 3-Phospho-D-glycerate + NAD+ <=> 3-Phosphonooxypyruvate + NADH + H+ (R01513, EC 1.1.1.95). Catalysed by D-3-phosphoglycerate dehydrogenase / 2-oxoglutarate reductase: PHGDH (106545116).
  L-Serine <=> Pyruvate. L-Serine <=> Pyruvate + Ammonia (R00220, EC 4.3.1.19). Catalysed by threonine dehydratase: 106548560.
  L-Serine <=> O-Phospho-L-serine. O-Phospho-L-serine + H2O <=> L-Serine + Orthophosphate (R00582, EC 3.1.3.3). Catalysed by phosphoserine phosphatase: PSPH (106551945).
  O-Phospho-L-serine <=> 3-Phosphonooxypyruvate. O-Phospho-L-serine + 2-Oxoglutarate <=> 3-Phosphonooxypyruvate + L-Glutamate (R04173, EC 2.6.1.52). Catalysed by phosphoserine aminotransferase: PSAT1 (106542904).
  L-Cystathionine <=> L-Cysteine. L-Cystathionine + H2O <=> L-Cysteine + Ammonia + 2-Oxobutanoate (R01001, EC 4.4.1.1). Catalysed by cystathionine gamma-lyase: CTH (106548173).
  L-Cystathionine <=> L-Homocysteine. L-Cystathionine + H2O <=> L-Homocysteine + Ammonia + Pyruvate (R01286, EC 4.4.1.13). Catalysed by kynurenine---oxoglutarate transaminase / cysteine-S-conjugate beta-lyase / glutamine---phenylpyruvate transaminase: KYAT3 (106546061).
  L-Homocysteine <=> L-Methionine. 5-Methyltetrahydrofolate + L-Homocysteine <=> Tetrahydrofolate + L-Methionine (R00946, EC 2.1.1.13). Catalysed by 5-methyltetrahydrofolate--homocysteine methyltransferase: MTR (106542423), 106546822.
  2-Oxo-5-methylthiopentanoic acid <=> Homomethionine. 2-Oxo-5-methylthiopentanoic acid + L-Amino acid <=> Homomethionine + 2-Oxo acid (R08622, EC 2.6.1.-). Catalysed by branched-chain amino acid aminotransferase: BCAT2, BCAT1.
  L-Homocysteine <=> L-Methionine. Betaine + L-Homocysteine <=> N,N-Dimethylglycine + L-Methionine (R02821, EC 2.1.1.5). Catalysed by betaine-homocysteine S-methyltransferase: 106544491.
  D-Glycerate <=> 2-Phospho-D-glycerate. D-Glycerate + ATP <=> 2-Phospho-D-glycerate + ADP (R08572, EC 2.7.1.165). Catalysed by glycerate 2-kinase: GLYCTK (106542513).
  2-Phospho-D-glycerate <=> Phosphoenolpyruvate. 2-Phospho-D-glycerate <=> Phosphoenolpyruvate + H2O (R00658, EC 4.2.1.11). Catalysed by enolase 1/2/3: ENO2 (106555232), ENO3 (106556629); enolase 4: ENO4 (106541942).
  2-Phospho-D-glycerate <=> 3-Phospho-D-glycerate (R01518, EC 5.4.2.11). Catalysed by 2,3-bisphosphoglycerate-dependent phosphoglycerate mutase: PGAM1 (106549041), PGAM2 (106555509); bisphosphoglycerate/phosphoglycerate mutase: BPGM (106545025).
  Ammonia <=> L-Glutamine. L-Glutamine + H2O <=> L-Glutamate + Ammonia (R00256, EC 3.5.1.2, 6.3.5.5). Catalysed by glutaminase: GLS (106544600), GLS2 (106544785); carbamoyl-phosphate synthase / aspartate carbamoyltransferase / dihydroorotase: CAD.
  L-Proline <=> (S)-1-Pyrroline-5-carboxylate. L-Proline + NAD+ <=> (S)-1-Pyrroline-5-carboxylate + NADH + H+ (R01248, EC 1.5.1.2). Catalysed by pyrroline-5-carboxylate reductase: PYCR1 (106545046).
  L-Proline <=> (S)-1-Pyrroline-5-carboxylate. L-Proline + NADP+ <=> (S)-1-Pyrroline-5-carboxylate + NADPH + H+ (R01251, EC 1.5.1.2). Catalysed by pyrroline-5-carboxylate reductase: PYCR1.
  L-Proline <=> (S)-1-Pyrroline-5-carboxylate. L-Proline + Quinone <=> (S)-1-Pyrroline-5-carboxylate + Hydroquinone (R01253, EC 1.5.5.2). Catalysed by proline dehydrogenase: PRODH (106549803).
  ATP + Glycerol <=> ADP + sn-Glycerol 3-phosphate (R00847, EC 2.7.1.30). Catalysed by glycerol kinase: GK (106543477).
  ATP + Glycerone <=> ADP + Glycerone phosphate (R01011, EC 2.7.1.29). Catalysed by triose/dihydroxyacetone kinase / FAD-AMP lyase (cyclizing): TKFC (106550283).
  ADP <=> ATP. ATP + H2O <=> ADP + Orthophosphate (R00086, EC 3.6.1.15, 3.6.1.5). Catalysed by apyrase: ENTPD1 (106537856), ENTPD3 (106545487), ENTPD8 (106550196); nucleoside-triphosphatase: NTPCR (106541825).
  ATP + 1-Acylglycerol <=> ADP + 1-Acyl-sn-glycerol 3-phosphate (R02757, EC 2.7.1.94). Catalysed by acylglycerol kinase: AGK (106542077).
  Links 1-Acylglycerol and Glycerol. 1-Acylglycerol + H2O <=> Glycerol + Fatty acid (R01351, EC 3.1.1.23). Catalysed by acylglycerol lipase: MGLL (106539826); abhydrolase domain-containing protein 16A: ABHD16A (106544709).
  Links Glycerol and D-Glyceraldehyde. Glycerol + NAD+ <=> D-Glyceraldehyde + NADH + H+ (R01036, EC 1.1.1.21). Catalysed by aldehyde reductase: 106551076.
  Links D-Glyceraldehyde and D-Glycerate. D-Glyceraldehyde + NAD+ + H2O <=> D-Glycerate + NADH + H+ (R01752, EC 1.2.1.3). Catalysed by aldehyde dehydrogenase (NAD+): ALDH16A1, ALDH3A2, ALDH2; aldehyde dehydrogenase family 9 member A1: ALDH9A1; aldehyde dehydrogenase family 7 member A1: ALDH7A1.
  Links Glycerol and Triacylglycerol. Glycerol + Fatty acid <=> Triacylglycerol (R01350, EC 3.1.1.34). Catalysed by lipoprotein lipase: LPL (106547738).
  Links Triacylglycerol and 1,2-Diacyl-sn-glycerol. Triacylglycerol + H2O <=> 1,2-Diacyl-sn-glycerol + Fatty acid (R02250, EC 3.1.1.3). Catalysed by bile salt-stimulated lipase: CEL (106543569); patatin-like phospholipase domain-containing protein 3: 106552407; pancreatic triacylglycerol lipase: 106541940; pancreatic lipase-related protein 3: 106541951; patatin-like phospholipase domain-containing protein 2: PNPLA2 (106542070); hepatic triacylglycerol lipase: LIPC (106542898); endothelial lipase: LIPG (106551721).
  1,2-Diacyl-sn-glycerol <=> Phosphatidate. Phosphatidate + H2O <=> 1,2-Diacyl-sn-glycerol + Orthophosphate (R02239, EC 3.1.3.4). Catalysed by phospholipid phosphatase: PLPP3 (106540415), PLPP1 (106546268); phosphatidate phosphatase LPIN: LPIN2 (106544642), 106544660, LPIN3 (106547634); diacylglycerol diphosphate phosphatase / phosphatidate phosphatase: 106554697.
